# Biosynthesis of secondary metabolites - Actinoplanes ianthinogenes (part 1 of 3)
KEGG pathway aih01110
Organism: Actinoplanes ianthinogenes (Prokaryotes > Bacteria > Actinomycetota > Actinoplanes)
Projected from a reference pathway through KEGG orthologs, so not all of it need apply to this organism.
Class: Pathway map

[Valine/isoleucine biosynthesis, pyruvate => valine / 2-oxobutanoate => isoleucine (module M00019, complete in this genome)]
1) Pyruvate <=> (S)-2-Acetolactate. (S)-2-Acetolactate + CO2 <=> 2 Pyruvate (R00226, EC 2.2.1.6). Catalysed by acetolactate synthase I/II/III large subunit: ilvB_1 (Aiant_03500), ilvB_2 (Aiant_32080); acetolactate synthase I/III small subunit: ilvH (Aiant_32070).
2) (S)-2-Acetolactate <=> 3-Hydroxy-3-methyl-2-oxobutanoic acid (R05071, EC 1.1.1.86). Catalysed by ketol-acid reductoisomerase: ilvC (Aiant_32060).
3) 3-Hydroxy-3-methyl-2-oxobutanoic acid <=> (R)-2,3-Dihydroxy-3-methylbutanoate. (R)-2,3-Dihydroxy-3-methylbutanoate + NADP+ <=> 3-Hydroxy-3-methyl-2-oxobutanoic acid + NADPH + H+ (R04440, EC 1.1.1.86). Catalysed by ketol-acid reductoisomerase: ilvC.
Alternative to steps 2-3: (S)-2-Acetolactate => (R)-2,3-Dihydroxy-3-methylbutanoate. (R)-2,3-Dihydroxy-3-methylbutanoate + NADP+ <=> (S)-2-Acetolactate + NADPH + H+ (R04439, EC 1.1.1.86). Catalysed by ketol-acid reductoisomerase: ilvC.
4) (R)-2,3-Dihydroxy-3-methylbutanoate <=> 3-Methyl-2-oxobutanoic acid. (R)-2,3-Dihydroxy-3-methylbutanoate <=> 3-Methyl-2-oxobutanoic acid + H2O (R04441, EC 4.2.1.9). Catalysed by dihydroxy-acid dehydratase: ilvD (Aiant_32100).
5) 3-Methyl-2-oxobutanoic acid <=> L-Valine. L-Valine + 2-Oxoglutarate <=> 3-Methyl-2-oxobutanoic acid + L-Glutamate (R01214, EC 2.6.1.42). Catalysed by branched-chain amino acid aminotransferase: Aiant_32020, ilvE1 (Aiant_51720), ilvE (Aiant_66410).
6) New starting compound: 2-Oxobutanoate <=> (S)-2-Aceto-2-hydroxybutanoate. Pyruvate + 2-Oxobutanoate <=> (S)-2-Aceto-2-hydroxybutanoate + CO2 (R08648, EC 2.2.1.6). Catalysed by acetolactate synthase I/II/III large subunit: ilvB_1, ilvB_2; acetolactate synthase I/III small subunit: ilvH.
7) (S)-2-Aceto-2-hydroxybutanoate <=> (R)-3-Hydroxy-3-methyl-2-oxopentanoate (R05069, EC 1.1.1.86). Catalysed by ketol-acid reductoisomerase: ilvC.
8) (R)-3-Hydroxy-3-methyl-2-oxopentanoate <=> (R)-2,3-Dihydroxy-3-methylpentanoate. (R)-2,3-Dihydroxy-3-methylpentanoate + NADP+ <=> (R)-3-Hydroxy-3-methyl-2-oxopentanoate + NADPH + H+ (R05068, EC 1.1.1.86). Catalysed by ketol-acid reductoisomerase: ilvC.
9) (R)-2,3-Dihydroxy-3-methylpentanoate <=> (S)-3-Methyl-2-oxopentanoic acid. (R)-2,3-Dihydroxy-3-methylpentanoate <=> (S)-3-Methyl-2-oxopentanoic acid + H2O (R05070, EC 4.2.1.9). Catalysed by dihydroxy-acid dehydratase: ilvD.
10) (S)-3-Methyl-2-oxopentanoic acid <=> L-Isoleucine. L-Isoleucine + 2-Oxoglutarate <=> (S)-3-Methyl-2-oxopentanoic acid + L-Glutamate (R02199, EC 2.6.1.42). Catalysed by branched-chain amino acid aminotransferase: Aiant_32020, ilvE1, ilvE.

[Histidine biosynthesis, PRPP => histidine (module M00026, complete in this genome)]
1) 5-Phospho-alpha-D-ribose 1-diphosphate <=> 1-(5-Phospho-D-ribosyl)-ATP. 1-(5-Phospho-D-ribosyl)-ATP + Diphosphate <=> ATP + 5-Phospho-alpha-D-ribose 1-diphosphate (R01071, EC 2.4.2.17). Catalysed by ATP phosphoribosyltransferase: hisG (Aiant_21280).
2) 1-(5-Phospho-D-ribosyl)-ATP <=> Phosphoribosyl-AMP. 1-(5-Phospho-D-ribosyl)-ATP + H2O <=> Phosphoribosyl-AMP + Diphosphate (R04035, EC 3.6.1.31). Catalysed by phosphoribosyl-ATP pyrophosphohydrolase: hisE (Aiant_21290).
3) Phosphoribosyl-AMP <=> 5-(5-Phospho-D-ribosylaminoformimino)-1-(5-phosphoribosyl)-imidazole-4-carboxamide. Phosphoribosyl-AMP + H2O <=> 5-(5-Phospho-D-ribosylaminoformimino)-1-(5-phosphoribosyl)-imidazole-4-carboxamide (R04037, EC 3.5.4.19). Catalysed by phosphoribosyl-AMP cyclohydrolase: hisI (Aiant_61360).
4) 5-(5-Phospho-D-ribosylaminoformimino)-1-(5-phosphoribosyl)-imidazole-4-carboxamide <=> N-(5'-Phospho-D-1'-ribulosylformimino)-5-amino-1-(5''-phospho-D-ribosyl)-4-imidazolecarboxamide (R04640, EC 5.3.1.16). Catalysed by phosphoribosyl isomerase A: hisA (Aiant_61180).
5) N-(5'-Phospho-D-1'-ribulosylformimino)-5-amino-1-(5''-phospho-D-ribosyl)-4-imidazolecarboxamide <=> D-erythro-1-(Imidazol-4-yl)glycerol 3-phosphate. N-(5'-Phospho-D-1'-ribulosylformimino)-5-amino-1-(5''-phospho-D-ribosyl)-4-imidazolecarboxamide + L-Glutamine <=> D-erythro-1-(Imidazol-4-yl)glycerol 3-phosphate + 1-(5'-Phosphoribosyl)-5-amino-4-imidazolecarboxamide + L-Glutamate (R04558, EC 4.3.2.10). Catalysed by imidazole glycerol-phosphate synthase subunit HisF: hisF (Aiant_61210); imidazole glycerol-phosphate synthase subunit HisH: hisH (Aiant_61160).
6) D-erythro-1-(Imidazol-4-yl)glycerol 3-phosphate <=> 3-(Imidazol-4-yl)-2-oxopropyl phosphate. D-erythro-1-(Imidazol-4-yl)glycerol 3-phosphate <=> 3-(Imidazol-4-yl)-2-oxopropyl phosphate + H2O (R03457, EC 4.2.1.19). Catalysed by imidazoleglycerol-phosphate dehydratase: hisB (Aiant_61150).
7) 3-(Imidazol-4-yl)-2-oxopropyl phosphate <=> L-Histidinol phosphate. L-Histidinol phosphate + 2-Oxoglutarate <=> 3-(Imidazol-4-yl)-2-oxopropyl phosphate + L-Glutamate (R03243, EC 2.6.1.9). Catalysed by histidinol-phosphate aminotransferase: pat (Aiant_38840), hisC_1 (Aiant_55170), hisC_2 (Aiant_61140).
8) L-Histidinol phosphate <=> L-Histidinol. L-Histidinol phosphate + H2O <=> L-Histidinol + Orthophosphate (R03013, EC 3.1.3.15). Catalysed by histidinol-phosphatase (PHP family): Aiant_02160; histidinol-phosphatase: Aiant_09880, hisN_1 (Aiant_34130).
9) L-Histidinol <=> L-Histidinal. L-Histidinol + NAD+ <=> L-Histidinal + NADH + H+ (R03012, EC 1.1.1.23). Catalysed by histidinol dehydrogenase: hisD (Aiant_61130).
10) L-Histidinal <=> L-Histidine. L-Histidinal + H2O + NAD+ <=> L-Histidine + NADH + H+ (R01163, EC 1.1.1.23). Catalysed by histidinol dehydrogenase: hisD.

[C5 isoprenoid biosynthesis, non-mevalonate pathway (module M00096, complete in this genome)]
1) D-Glyceraldehyde 3-phosphate + Pyruvate <=> 1-Deoxy-D-xylulose 5-phosphate. Pyruvate + D-Glyceraldehyde 3-phosphate <=> 1-Deoxy-D-xylulose 5-phosphate + CO2 (R05636, EC 2.2.1.7). Catalysed by 1-deoxy-D-xylulose-5-phosphate synthase: dxs (Aiant_29160).
2) 1-Deoxy-D-xylulose 5-phosphate <=> 2-C-Methyl-D-erythritol 4-phosphate. 2-C-Methyl-D-erythritol 4-phosphate + NADP+ <=> 1-Deoxy-D-xylulose 5-phosphate + NADPH + H+ (R05688, EC 1.1.1.267). Catalysed by 1-deoxy-D-xylulose-5-phosphate reductoisomerase: dxr (Aiant_30870).
3) 2-C-Methyl-D-erythritol 4-phosphate <=> 4-(Cytidine 5'-diphospho)-2-C-methyl-D-erythritol. 2-C-Methyl-D-erythritol 4-phosphate + CTP <=> 4-(Cytidine 5'-diphospho)-2-C-methyl-D-erythritol + Diphosphate (R05633, EC 2.7.7.60). Catalysed by 2-C-methyl-D-erythritol 4-phosphate cytidylyltransferase: ispD (Aiant_38970).
4) 4-(Cytidine 5'-diphospho)-2-C-methyl-D-erythritol <=> 2-Phospho-4-(cytidine 5'-diphospho)-2-C-methyl-D-erythritol. 4-(Cytidine 5'-diphospho)-2-C-methyl-D-erythritol + ATP <=> 2-Phospho-4-(cytidine 5'-diphospho)-2-C-methyl-D-erythritol + ADP (R05634, EC 2.7.1.148). Catalysed by 4-diphosphocytidyl-2-C-methyl-D-erythritol kinase: ispE (Aiant_36510).
5) 2-Phospho-4-(cytidine 5'-diphospho)-2-C-methyl-D-erythritol <=> 2-C-Methyl-D-erythritol 2,4-cyclodiphosphate. 2-Phospho-4-(cytidine 5'-diphospho)-2-C-methyl-D-erythritol <=> 2-C-Methyl-D-erythritol 2,4-cyclodiphosphate + CMP (R05637, EC 4.6.1.12). Catalysed by 2-C-methyl-D-erythritol 2,4-cyclodiphosphate synthase: ispF (Aiant_38960).
6) 2-C-Methyl-D-erythritol 2,4-cyclodiphosphate <=> 1-Hydroxy-2-methyl-2-butenyl 4-diphosphate. 2-C-Methyl-D-erythritol 2,4-cyclodiphosphate + 2 Reduced ferredoxin <=> 1-Hydroxy-2-methyl-2-butenyl 4-diphosphate + H2O + 2 Oxidized ferredoxin (R08689, EC 1.17.7.1). Catalysed by (E)-4-hydroxy-3-methylbut-2-enyl-diphosphate synthase: ispG1 (Aiant_30850). Alternatively: 1-Hydroxy-2-methyl-2-butenyl 4-diphosphate + H2O + Oxidized flavodoxin <=> 2-C-Methyl-D-erythritol 2,4-cyclodiphosphate + Reduced flavodoxin (R10859, EC 1.17.7.3). Catalysed by (E)-4-hydroxy-3-methylbut-2-enyl-diphosphate synthase: ispG1.
7) 1-Hydroxy-2-methyl-2-butenyl 4-diphosphate <=> Isopentenyl diphosphate. 1-Hydroxy-2-methyl-2-butenyl 4-diphosphate + 2 Reduced ferredoxin + 2 H+ <=> Isopentenyl diphosphate + 2 Oxidized ferredoxin + H2O (R05884, EC 1.17.7.4). Catalysed by 4-hydroxy-3-methylbut-2-en-1-yl diphosphate reductase: ispH (Aiant_35510).
8) Isopentenyl diphosphate <=> Dimethylallyl diphosphate (R01123, EC 5.3.3.2). Catalysed by isopentenyl-diphosphate Delta-isomerase: idi (Aiant_44350).

[Siroheme biosynthesis, glutamyl-tRNA => siroheme (module M00846, complete in this genome)]
1) L-Glutamyl-tRNA(Glu) <=> (S)-4-Amino-5-oxopentanoate. L-Glutamyl-tRNA(Glu) + NADPH + H+ <=> (S)-4-Amino-5-oxopentanoate + tRNA(Glu) + NADP+ (R04109, EC 1.2.1.70). Catalysed by glutamyl-tRNA reductase: hemA (Aiant_37210).
2) (S)-4-Amino-5-oxopentanoate <=> 5-Aminolevulinate. 5-Aminolevulinate <=> (S)-4-Amino-5-oxopentanoate (R02272, EC 5.4.3.8). Catalysed by glutamate-1-semialdehyde 2,1-aminomutase: hemL (Aiant_44750), Aiant_66190, Aiant_68730.
3) 5-Aminolevulinate <=> Porphobilinogen. 2 5-Aminolevulinate <=> Porphobilinogen + 2 H2O (R00036, EC 4.2.1.24). Catalysed by porphobilinogen synthase: hemB (Aiant_37180).
4) Porphobilinogen <=> Hydroxymethylbilane. 4 Porphobilinogen + H2O <=> Hydroxymethylbilane + 4 Ammonia (R00084, EC 2.5.1.61). Catalysed by hydroxymethylbilane synthase: hemC (Aiant_37200).
5) Hydroxymethylbilane <=> Uroporphyrinogen III. Hydroxymethylbilane <=> Uroporphyrinogen III + H2O (R03165, EC 4.2.1.75). Catalysed by uroporphyrinogen-III synthase: Aiant_49950, Aiant_71520; uroporphyrinogen III methyltransferase / synthase: hemD (Aiant_37190).
6) Uroporphyrinogen III <=> Precorrin 2. 2 S-Adenosyl-L-methionine + Uroporphyrinogen III <=> 2 S-Adenosyl-L-homocysteine + Precorrin 2 (R03194, EC 2.1.1.107). Catalysed by uroporphyrin-III C-methyltransferase / precorrin-2 dehydrogenase / sirohydrochlorin ferrochelatase: cysG (Aiant_55190); uroporphyrinogen III methyltransferase / synthase: hemD.
7) Precorrin 2 <=> Sirohydrochlorin. Precorrin 2 + NAD+ <=> Sirohydrochlorin + NADH + H+ (R03947, EC 1.3.1.76). Catalysed by uroporphyrin-III C-methyltransferase / precorrin-2 dehydrogenase / sirohydrochlorin ferrochelatase: cysG.
8) Sirohydrochlorin <=> Siroheme. Siroheme + 2 H+ <=> Fe2+ + Sirohydrochlorin (R02864, EC 4.99.1.4). Catalysed by uroporphyrin-III C-methyltransferase / precorrin-2 dehydrogenase / sirohydrochlorin ferrochelatase: cysG.

[Glyoxylate cycle (module M00012, complete in this genome)]
1) Acetyl-CoA + Oxaloacetate <=> Citrate. Citrate + CoA <=> Acetyl-CoA + H2O + Oxaloacetate (R00351, EC 2.3.3.1). Catalysed by citrate synthase: gltA (Aiant_10910), Aiant_46350, Aiant_68220, Aiant_71390, Aiant_71400.
2) Citrate <=> cis-Aconitate. Citrate <=> cis-Aconitate + H2O (R01325, EC 4.2.1.3). Catalysed by aconitate hydratase A / 2-methylisocitrate dehydratase: Aiant_62430.
3) cis-Aconitate <=> Isocitrate. Isocitrate <=> cis-Aconitate + H2O (R01900, EC 4.2.1.3). Catalysed by aconitate hydratase A / 2-methylisocitrate dehydratase: Aiant_62430.
4) Isocitrate <=> Glyoxylate. Isocitrate <=> Succinate + Glyoxylate (R00479, EC 4.1.3.1). Catalysed by isocitrate/methylisocitrate lyase: aceA (Aiant_09020).
5) Acetyl-CoA + Glyoxylate <=> (S)-Malate. (S)-Malate + CoA <=> Acetyl-CoA + H2O + Glyoxylate (R00472, EC 2.3.3.9). Catalysed by malate synthase: aceB_1 (Aiant_09010), aceB_2 (Aiant_23890).
6) (S)-Malate <=> Oxaloacetate. (S)-Malate + NAD+ <=> Oxaloacetate + NADH + H+ (R00342, EC 1.1.1.37). Catalysed by malate dehydrogenase: mdh (Aiant_69560).

[Threonine biosynthesis, aspartate => homoserine => threonine (module M00018, complete in this genome)]
1) L-Aspartate <=> 4-Phospho-L-aspartate. ATP + L-Aspartate <=> ADP + 4-Phospho-L-aspartate (R00480, EC 2.7.2.4). Catalysed by aspartate kinase: Aiant_39890.
2) 4-Phospho-L-aspartate <=> L-Aspartate 4-semialdehyde. L-Aspartate 4-semialdehyde + Orthophosphate + NADP+ <=> 4-Phospho-L-aspartate + NADPH + H+ (R02291, EC 1.2.1.11). Catalysed by aspartate-semialdehyde dehydrogenase: asd_1 (Aiant_39880), asd_2 (Aiant_58000).
3) L-Aspartate 4-semialdehyde <=> L-Homoserine. L-Homoserine + NAD+ <=> L-Aspartate 4-semialdehyde + NADH + H+ (R01773, EC 1.1.1.3). Catalysed by homoserine dehydrogenase: Aiant_33170. Alternatively: L-Homoserine + NADP+ <=> L-Aspartate 4-semialdehyde + NADPH + H+ (R01775, EC 1.1.1.3). Catalysed by homoserine dehydrogenase: Aiant_33170.
4) L-Homoserine <=> O-Phospho-L-homoserine. ATP + L-Homoserine <=> ADP + O-Phospho-L-homoserine (R01771, EC 2.7.1.39). Catalysed by homoserine kinase: thrB (Aiant_33110).
5) O-Phospho-L-homoserine <=> L-Threonine. O-Phospho-L-homoserine + H2O <=> L-Threonine + Orthophosphate (R01466, EC 4.2.3.1). Catalysed by threonine synthase: Aiant_02220, Aiant_33150, Aiant_38490.

[Lycopene biosynthesis, geranylgeranyl-PP => lycopene (module M00097, complete in this genome)]
1) Geranylgeranyl diphosphate <=> Prephytoene diphosphate. 2 Geranylgeranyl diphosphate <=> Diphosphate + Prephytoene diphosphate (R02065, EC 2.5.1.32). Catalysed by 15-cis-phytoene synthase: crtB (Aiant_44380).
2) Prephytoene diphosphate <=> 15-cis-Phytoene. Prephytoene diphosphate <=> Diphosphate + 15-cis-Phytoene (R04218, EC 2.5.1.32). Catalysed by 15-cis-phytoene synthase: crtB.
3) 15-cis-Phytoene <=> 15,9'-dicis-Phytofluene. Reaction R09653. No gene is listed for this step.
4) 15,9'-dicis-Phytofluene <=> 9,15,9'-tricis-zeta-Carotene. Reaction R09654. No gene is listed for this step.
5) 9,15,9'-tricis-zeta-Carotene <=> 9,9'-dicis-zeta-Carotene. Reaction R09655. No gene is listed for this step.
6) 9,9'-dicis-zeta-Carotene <=> 7,9,9'-tricis-Neurosporene. Reaction R09656. No gene is listed for this step.
7) 7,9,9'-tricis-Neurosporene <=> 7,9,7',9'-tetracis-Lycopene. Reaction R09658. No gene is listed for this step.
8) 7,9,7',9'-tetracis-Lycopene <=> Lycopene. Reaction R07512. No gene is listed for this step.
9) From the product of step 2: 15-cis-Phytoene <=> all-trans-Phytofluene. 15-cis-Phytoene + Acceptor <=> all-trans-Phytofluene + Reduced acceptor (R09692, EC 1.3.99.28, 1.3.99.29, 1.3.99.31). Catalysed by phytoene desaturase: Aiant_44360.
10) all-trans-Phytofluene <=> all-trans-zeta-Carotene. all-trans-Phytofluene + Acceptor <=> all-trans-zeta-Carotene + Reduced acceptor (R04787, EC 1.3.99.28, 1.3.99.29, 1.3.99.31). Catalysed by phytoene desaturase: Aiant_44360.
11) all-trans-zeta-Carotene <=> all-trans-Neurosporene. all-trans-zeta-Carotene + Reduced acceptor + Oxygen <=> all-trans-Neurosporene + 2 H2O + Acceptor (R04798, EC 1.3.99.26, 1.3.99.28, 1.3.99.31). Catalysed by phytoene desaturase: Aiant_44360.
12) all-trans-Neurosporene <=> Lycopene. all-trans-Neurosporene + Reduced acceptor + Oxygen <=> Lycopene + Acceptor + 2 H2O (R04800, EC 1.3.99.26, 1.3.99.31). Catalysed by phytoene desaturase: Aiant_44360.

[Ornithine-ammonia cycle (module M00978, complete in this genome)]
1) Ammonia <=> L-Glutamine. ATP + L-Glutamate + Ammonia <=> ADP + Orthophosphate + L-Glutamine (R00253, EC 6.3.1.2). Catalysed by glutamine synthetase: Aiant_30670, glnA2 (Aiant_58060), glnA (Aiant_58300), Aiant_69820.
2) L-Glutamine <=> Carbamoyl phosphate. 2 ATP + L-Glutamine + HCO3- + H2O <=> 2 ADP + Orthophosphate + L-Glutamate + Carbamoyl phosphate (R00575, EC 6.3.5.5). Catalysed by carbamoyl-phosphate synthase large subunit: carB (Aiant_21580); carbamoyl-phosphate synthase small subunit: carA (Aiant_21590).
3) Carbamoyl phosphate <=> L-Citrulline. Carbamoyl phosphate + L-Ornithine <=> Orthophosphate + L-Citrulline (R01398, EC 2.1.3.3). Catalysed by ornithine carbamoyltransferase: argF (Aiant_20990), arcB (Aiant_64230).
4) L-Citrulline <=> N-(L-Arginino)succinate. ATP + L-Citrulline + L-Aspartate <=> AMP + Diphosphate + N-(L-Arginino)succinate (R01954, EC 6.3.4.5). Catalysed by argininosuccinate synthase: argG (Aiant_20960).
5) N-(L-Arginino)succinate <=> L-Arginine. N-(L-Arginino)succinate <=> Fumarate + L-Arginine (R01086, EC 4.3.2.1). Catalysed by argininosuccinate lyase: argH (Aiant_20910).
6) L-Arginine <=> CO2 + Ammonia. L-Arginine + 2 H2O <=> L-Ornithine + CO2 + 2 Ammonia (R13308, EC 3.5.3.27). Catalysed by arginine dihydrolase: Aiant_33650, Aiant_42100.

[Pantothenate biosynthesis, valine/L-aspartate => pantothenate (module M00119, complete in this genome)]
1) L-Valine <=> 3-Methyl-2-oxobutanoic acid. Reaction R01214 (Aiant_32020, ilvE1, ilvE), as in step 5 of module M00019.
2) 3-Methyl-2-oxobutanoic acid <=> 2-Dehydropantoate. 5,10-Methylenetetrahydrofolate + 3-Methyl-2-oxobutanoic acid + H2O <=> Tetrahydrofolate + 2-Dehydropantoate (R01226, EC 2.1.2.11). Catalysed by 3-methyl-2-oxobutanoate hydroxymethyltransferase: panB (Aiant_58040).
3) 2-Dehydropantoate <=> (R)-Pantoate. (R)-Pantoate + NADP+ <=> 2-Dehydropantoate + NADPH + H+ (R02472, EC 1.1.1.169). Catalysed by 2-dehydropantoate 2-reductase: Aiant_01540, Aiant_24090.
4) New starting compound: L-Aspartate <=> beta-Alanine. L-Aspartate <=> beta-Alanine + CO2 (R00489, EC 4.1.1.11, 4.1.1.15). Catalysed by aspartate 1-decarboxylase: panD (Aiant_39220); glutamate decarboxylase: gadB (Aiant_07150).
5) (R)-Pantoate + beta-Alanine <=> Pantothenate. ATP + (R)-Pantoate + beta-Alanine <=> AMP + Diphosphate + Pantothenate (R02473, EC 6.3.2.1). Catalysed by pantoate--beta-alanine ligase: panC (Aiant_39230).

[Leucine biosynthesis, 2-oxoisovalerate => 2-oxoisocaproate (module M00432, complete in this genome)]
1) 3-Methyl-2-oxobutanoic acid + Acetyl-CoA <=> alpha-Isopropylmalate. alpha-Isopropylmalate + CoA <=> Acetyl-CoA + 3-Methyl-2-oxobutanoic acid + H2O (R01213, EC 2.3.3.13). Catalysed by 2-isopropylmalate synthase: leuA_1 (Aiant_25590), leuA_2 (Aiant_32000), leuA_3 (Aiant_39910), leuA_4 (Aiant_51980).
2) alpha-Isopropylmalate <=> (2R,3S)-3-Isopropylmalate. alpha-Isopropylmalate <=> 2-Isopropylmaleate + H2O (R03968, EC 4.2.1.33). Catalysed by 3-isopropylmalate/(R)-2-methylmalate dehydratase large subunit: leuC (Aiant_31850); 3-isopropylmalate/(R)-2-methylmalate dehydratase small subunit: leuD (Aiant_31840). Then: (2R,3S)-3-Isopropylmalate <=> 2-Isopropylmaleate + H2O (R04001, EC 4.2.1.33). Catalysed by 3-isopropylmalate/(R)-2-methylmalate dehydratase large subunit: leuC; 3-isopropylmalate/(R)-2-methylmalate dehydratase small subunit: leuD.
3) (2R,3S)-3-Isopropylmalate => 4-Methyl-2-oxopentanoate. (2R,3S)-3-Isopropylmalate + NAD+ <=> (2S)-2-Isopropyl-3-oxosuccinate + NADH + H+ (R04426, EC 1.1.1.85). Catalysed by 3-isopropylmalate dehydrogenase: leuB (Aiant_32030). Then: 4-Methyl-2-oxopentanoate + CO2 <=> (2S)-2-Isopropyl-3-oxosuccinate (R01652). Non-enzymatic.

[C10-C20 isoprenoid biosynthesis, bacteria (module M00364, complete in this genome)]
1) Dimethylallyl diphosphate + Isopentenyl diphosphate <=> Geranyl diphosphate. Dimethylallyl diphosphate + Isopentenyl diphosphate <=> Diphosphate + Geranyl diphosphate (R01658, EC 2.5.1.1). Catalysed by geranylgeranyl diphosphate synthase, type I: Aiant_44370, Aiant_60410.
2) Geranyl diphosphate + Isopentenyl diphosphate <=> trans,trans-Farnesyl diphosphate. Geranyl diphosphate + Isopentenyl diphosphate <=> Diphosphate + trans,trans-Farnesyl diphosphate (R02003, EC 2.5.1.10). Catalysed by geranylgeranyl diphosphate synthase, type I: Aiant_44370, Aiant_60410.
3) trans,trans-Farnesyl diphosphate + Isopentenyl diphosphate <=> Geranylgeranyl diphosphate. trans,trans-Farnesyl diphosphate + Isopentenyl diphosphate <=> Diphosphate + Geranylgeranyl diphosphate (R02061, EC 2.5.1.29). Catalysed by geranylgeranyl diphosphate synthase, type I: Aiant_44370, Aiant_60410.

[Heme biosynthesis, plants and bacteria, glutamate => heme (module M00121, partly present)]
1) L-Glutamate <=> L-Glutamyl-tRNA(Glu). tRNA(Glu) + L-Glutamate + ATP <=> L-Glutamyl-tRNA(Glu) + Diphosphate + AMP (R05578, EC 6.1.1.17). Catalysed by glutamyl-tRNA synthetase: gltX (Aiant_57740).
2) L-Glutamyl-tRNA(Glu) <=> (S)-4-Amino-5-oxopentanoate. Reaction R04109 (hemA), as in step 1 of module M00846.
3) (S)-4-Amino-5-oxopentanoate <=> 5-Aminolevulinate. Reaction R02272 (hemL, Aiant_66190, Aiant_68730), as in step 2 of module M00846.
4) 5-Aminolevulinate <=> Porphobilinogen. Reaction R00036 (hemB), as in step 3 of module M00846.
5) Porphobilinogen <=> Hydroxymethylbilane. Reaction R00084 (hemC), as in step 4 of module M00846.
6) Hydroxymethylbilane <=> Uroporphyrinogen III. Reaction R03165 (Aiant_49950, Aiant_71520, hemD), as in step 5 of module M00846.
7) Uroporphyrinogen III <=> Coproporphyrinogen III. Uroporphyrinogen III <=> Coproporphyrinogen III + 4 CO2 (R03197, EC 4.1.1.37). Catalysed by uroporphyrinogen decarboxylase: hemE (Aiant_29030).
8) Coproporphyrinogen III <=> Protoporphyrinogen IX. Reaction R03220 or R06895. No gene is listed for this step.
9) Protoporphyrinogen IX <=> Protoporphyrin. Protoporphyrinogen IX + 3 Oxygen <=> Protoporphyrin + 3 Hydrogen peroxide (R03222, EC 1.3.3.4). Catalysed by protoporphyrinogen/coproporphyrinogen III oxidase: hemY (Aiant_29020).
10) Protoporphyrin <=> Heme. Protoporphyrin + Fe2+ <=> Heme + 2 H+ (R00310, EC 4.98.1.1). Catalysed by protoporphyrin/coproporphyrin ferrochelatase: hemH (Aiant_62630).

[Riboflavin biosynthesis, plants and bacteria, GTP => riboflavin/FMN/FAD (module M00125, partly present)]
1) GTP <=> 2,5-Diamino-6-(5-phospho-D-ribosylamino)pyrimidin-4(3H)-one. GTP + 4 H2O <=> Formate + 2,5-Diamino-6-(5-phospho-D-ribosylamino)pyrimidin-4(3H)-one + 2 Orthophosphate (R00425, EC 3.5.4.25). Catalysed by GTP cyclohydrolase II: ribA_2 (Aiant_48260), ribA_3 (Aiant_72060); 3,4-dihydroxy 2-butanone 4-phosphate synthase / GTP cyclohydrolase II: ribA_1 (Aiant_21340).
2) 2,5-Diamino-6-(5-phospho-D-ribosylamino)pyrimidin-4(3H)-one <=> 5-Amino-6-(5'-phosphoribosylamino)uracil. 2,5-Diamino-6-(5-phospho-D-ribosylamino)pyrimidin-4(3H)-one + H2O <=> 5-Amino-6-(5'-phosphoribosylamino)uracil + Ammonia (R03459, EC 3.5.4.26). Catalysed by diaminohydroxyphosphoribosylaminopyrimidine deaminase / 5-amino-6-(5-phosphoribosylamino)uracil reductase: Aiant_21360.
3) 5-Amino-6-(5'-phosphoribosylamino)uracil <=> 5-Amino-6-(5'-phospho-D-ribitylamino)uracil. 5-Amino-6-(5'-phospho-D-ribitylamino)uracil + NADP+ <=> 5-Amino-6-(5'-phosphoribosylamino)uracil + NADPH + H+ (R03458, EC 1.1.1.193). Catalysed by diaminohydroxyphosphoribosylaminopyrimidine deaminase / 5-amino-6-(5-phosphoribosylamino)uracil reductase: Aiant_21360.
4) 5-Amino-6-(5'-phospho-D-ribitylamino)uracil <=> 5-Amino-6-(1-D-ribitylamino)uracil. Reaction R07280. No gene is listed for this step.
5) New starting compound: D-Ribulose 5-phosphate <=> L-3,4-Dihydroxybutan-2-one 4-phosphate. D-Ribulose 5-phosphate <=> L-3,4-Dihydroxybutan-2-one 4-phosphate + Formate (R07281, EC 4.1.99.12). Catalysed by 3,4-dihydroxy 2-butanone 4-phosphate synthase / GTP cyclohydrolase II: ribA_1.
6) 5-Amino-6-(1-D-ribitylamino)uracil + L-3,4-Dihydroxybutan-2-one 4-phosphate <=> 6,7-Dimethyl-8-(D-ribityl)lumazine. 5-Amino-6-(1-D-ribitylamino)uracil + L-3,4-Dihydroxybutan-2-one 4-phosphate <=> 6,7-Dimethyl-8-(D-ribityl)lumazine + 2 H2O + Orthophosphate (R04457, EC 2.5.1.78). Catalysed by 6,7-dimethyl-8-ribityllumazine synthase: ribH (Aiant_21330).
7) 6,7-Dimethyl-8-(D-ribityl)lumazine <=> Riboflavin. 2 6,7-Dimethyl-8-(D-ribityl)lumazine <=> Riboflavin + 5-Amino-6-(1-D-ribitylamino)uracil (R00066, EC 2.5.1.9). Catalysed by riboflavin synthase: Aiant_21350.
8) Riboflavin <=> FMN. ATP + Riboflavin <=> ADP + FMN (R00549, EC 2.7.1.26). Catalysed by riboflavin kinase / FMN adenylyltransferase: Aiant_30400.
9) FMN <=> FAD. ATP + FMN <=> Diphosphate + FAD (R00161, EC 2.7.7.2). Catalysed by riboflavin kinase / FMN adenylyltransferase: Aiant_30400.

[Lysine biosynthesis, DAP aminotransferase pathway, aspartate => lysine (module M00527, partly present)]
1) L-Aspartate <=> 4-Phospho-L-aspartate. Reaction R00480 (Aiant_39890), as in step 1 of module M00018.
2) 4-Phospho-L-aspartate <=> L-Aspartate 4-semialdehyde. Reaction R02291 (asd_1, asd_2), as in step 2 of module M00018.
3) L-Aspartate 4-semialdehyde <=> (2S,4S)-4-Hydroxy-2,3,4,5-tetrahydrodipicolinate. L-Aspartate 4-semialdehyde + Pyruvate <=> (2S,4S)-4-Hydroxy-2,3,4,5-tetrahydrodipicolinate + H2O (R10147, EC 4.3.3.7). Catalysed by 4-hydroxy-tetrahydrodipicolinate synthase: dapA2 (Aiant_30290), dapA (Aiant_87230).
4) (2S,4S)-4-Hydroxy-2,3,4,5-tetrahydrodipicolinate <=> 2,3,4,5-Tetrahydrodipicolinate. 2,3,4,5-Tetrahydrodipicolinate + NAD+ + H2O <=> (2S,4S)-4-Hydroxy-2,3,4,5-tetrahydrodipicolinate + NADH + H+ (R04198, EC 1.17.1.8). Catalysed by 4-hydroxy-tetrahydrodipicolinate reductase: dapB_1 (Aiant_30350), dapB_2 (Aiant_87010). Alternatively: 2,3,4,5-Tetrahydrodipicolinate + NADP+ + H2O <=> (2S,4S)-4-Hydroxy-2,3,4,5-tetrahydrodipicolinate + NADPH + H+ (R04199, EC 1.17.1.8). Catalysed by 4-hydroxy-tetrahydrodipicolinate reductase: dapB_1, dapB_2.
5) 2,3,4,5-Tetrahydrodipicolinate <=> LL-2,6-Diaminoheptanedioate. Reaction R07613. No gene is listed for this step.
6) LL-2,6-Diaminoheptanedioate <=> meso-2,6-Diaminoheptanedioate (R02735, EC 5.1.1.7). Catalysed by diaminopimelate epimerase: dapF (Aiant_29810).
7) meso-2,6-Diaminoheptanedioate <=> L-Lysine. meso-2,6-Diaminoheptanedioate <=> L-Lysine + CO2 (R00451, EC 4.1.1.20). Catalysed by diaminopimelate decarboxylase: Aiant_16530, lysA_1 (Aiant_25740), lysA_2 (Aiant_33180).

[Shikimate pathway, phosphoenolpyruvate + erythrose-4P => chorismate (module M00022, partly present)]
1) Phosphoenolpyruvate + D-Erythrose 4-phosphate <=> 2-Dehydro-3-deoxy-D-arabino-heptonate 7-phosphate. Phosphoenolpyruvate + D-Erythrose 4-phosphate + H2O <=> 2-Dehydro-3-deoxy-D-arabino-heptonate 7-phosphate + Orthophosphate (R01826, EC 2.5.1.54). Catalysed by 3-deoxy-7-phosphoheptulonate synthase: aroF_1 (Aiant_48440), aroF_2 (Aiant_60260).
2) 2-Dehydro-3-deoxy-D-arabino-heptonate 7-phosphate <=> 3-Dehydroquinate. 2-Dehydro-3-deoxy-D-arabino-heptonate 7-phosphate <=> 3-Dehydroquinate + Orthophosphate (R03083, EC 4.2.3.4). Catalysed by 3-dehydroquinate synthase: aroB (Aiant_21670).
3) 3-Dehydroquinate <=> 3-Dehydroshikimate. 3-Dehydroquinate <=> 3-Dehydroshikimate + H2O (R03084, EC 4.2.1.10). Catalysed by 3-dehydroquinate dehydratase II: aroQ (Aiant_21660).
4) 3-Dehydroshikimate <=> Shikimate. Reaction R02413. No gene is listed for this step.
5) Shikimate <=> Shikimate 3-phosphate. ATP + Shikimate <=> ADP + Shikimate 3-phosphate (R02412, EC 2.7.1.71). Catalysed by shikimate kinase: aroK (Aiant_21690).
6) Shikimate 3-phosphate <=> 5-O-(1-Carboxyvinyl)-3-phosphoshikimate. Phosphoenolpyruvate + Shikimate 3-phosphate <=> Orthophosphate + 5-O-(1-Carboxyvinyl)-3-phosphoshikimate (R03460, EC 2.5.1.19). Catalysed by 3-phosphoshikimate 1-carboxyvinyltransferase: aroA1 (Aiant_34110).
7) 5-O-(1-Carboxyvinyl)-3-phosphoshikimate <=> Chorismate. 5-O-(1-Carboxyvinyl)-3-phosphoshikimate <=> Chorismate + Orthophosphate (R01714, EC 4.2.3.5). Catalysed by chorismate synthase: aroC (Aiant_21700).

[Tryptophan biosynthesis, chorismate => tryptophan (module M00023, partly present)]
1) Chorismate <=> Anthranilate. Chorismate + Ammonia <=> Anthranilate + Pyruvate + H2O (R00985, EC 4.1.3.27). Catalysed by anthranilate synthase component I: Aiant_61370. Alternatively: Chorismate + L-Glutamine <=> Anthranilate + Pyruvate + L-Glutamate (R00986, EC 4.1.3.27). Catalysed by anthranilate synthase component I: Aiant_61370.
2) Anthranilate <=> N-(5-Phospho-D-ribosyl)anthranilate. N-(5-Phospho-D-ribosyl)anthranilate + Diphosphate <=> Anthranilate + 5-Phospho-alpha-D-ribose 1-diphosphate (R01073, EC 2.4.2.18). Catalysed by anthranilate phosphoribosyltransferase: trpD (Aiant_59070).
3) N-(5-Phospho-D-ribosyl)anthranilate <=> 1-(2-Carboxyphenylamino)-1-deoxy-D-ribulose 5-phosphate (R03509, EC 5.3.1.24). Catalysed by phosphoribosyl isomerase A: hisA.
4) 1-(2-Carboxyphenylamino)-1-deoxy-D-ribulose 5-phosphate <=> Indoleglycerol phosphate. 1-(2-Carboxyphenylamino)-1-deoxy-D-ribulose 5-phosphate <=> Indoleglycerol phosphate + CO2 + H2O (R03508, EC 4.1.1.48). Catalysed by indole-3-glycerol phosphate synthase: trpC (Aiant_61400).
5) Indoleglycerol phosphate <=> L-Tryptophan. L-Serine + Indoleglycerol phosphate <=> L-Tryptophan + D-Glyceraldehyde 3-phosphate + H2O (R02722, EC 4.2.1.20). Catalysed by tryptophan synthase alpha chain: trpA_1 (Aiant_61420), trpA_2 (Aiant_72670); tryptophan synthase beta chain: trpB (Aiant_61410), trpB-2 (Aiant_72680).

[Ubiquinone biosynthesis, prokaryotes, chorismate (+ polyprenyl-PP) => ubiquinol (module M00117, partly present)]
1) Chorismate <=> 4-Hydroxybenzoate. Reaction R01302. No gene is listed for this step.
2) 4-Hydroxybenzoate + all-trans-Polyprenyl diphosphate <=> 4-Hydroxy-3-polyprenylbenzoate. all-trans-Polyprenyl diphosphate + 4-Hydroxybenzoate <=> 4-Hydroxy-3-polyprenylbenzoate + Diphosphate (R05000, EC 2.5.1.39). Catalysed by 4-hydroxybenzoate polyprenyltransferase: ubiA (Aiant_44840).
3) 4-Hydroxy-3-polyprenylbenzoate <=> 2-Polyprenylphenol. 2-Polyprenylphenol + CO2 <=> 4-Hydroxy-3-polyprenylbenzoate (R04985, EC 4.1.1.98). Catalysed by 4-hydroxy-3-polyprenylbenzoate decarboxylase: Aiant_44830; flavin prenyltransferase: ubiX (Aiant_44870).
4) 2-Polyprenylphenol <=> 2-Polyprenyl-6-hydroxyphenol. Reaction R08768. No gene is listed for this step.
5) 2-Polyprenyl-6-hydroxyphenol <=> 2-Polyprenyl-6-methoxyphenol. 2-Polyprenyl-6-hydroxyphenol + S-Adenosyl-L-methionine <=> 2-Polyprenyl-6-methoxyphenol + S-Adenosyl-L-homocysteine (R08769, EC 2.1.1.222). Catalysed by 2-polyprenyl-6-hydroxyphenyl methylase / 3-demethylubiquinone-9 3-methyltransferase: Aiant_85780.
6) 2-Polyprenyl-6-methoxyphenol <=> 2-Methoxy-6-all-trans-polyprenyl-1,4-benzoquinol. Reaction R12658. No gene is listed for this step.
7) 2-Methoxy-6-all-trans-polyprenyl-1,4-benzoquinol <=> 5-Methoxy-2-methyl-3-(all-trans-polyprenyl)benzene-1,4-diol. S-Adenosyl-L-methionine + 2-Methoxy-6-all-trans-polyprenyl-1,4-benzoquinol <=> S-Adenosyl-L-homocysteine + 5-Methoxy-2-methyl-3-(all-trans-polyprenyl)benzene-1,4-diol (R09737, EC 2.1.1.201). Catalysed by demethylmenaquinone methyltransferase / 2-methoxy-6-polyprenyl-1,4-benzoquinol methylase: menG (Aiant_45230).
8) 5-Methoxy-2-methyl-3-(all-trans-polyprenyl)benzene-1,4-diol <=> 3-Demethylubiquinol. Reaction R12067. No gene is listed for this step.
9) 3-Demethylubiquinol <=> Ubiquinol. S-Adenosyl-L-methionine + 3-Demethylubiquinol <=> S-Adenosyl-L-homocysteine + Ubiquinol (R12657, EC 2.1.1.64). Catalysed by 2-polyprenyl-6-hydroxyphenyl methylase / 3-demethylubiquinone-9 3-methyltransferase: Aiant_85780.

[Trehalose biosynthesis, D-glucose-1P => trehalose (module M00565, partly present)]
1) D-Glucose 1-phosphate <=> ADP-glucose. ATP + D-Glucose 1-phosphate <=> Diphosphate + ADP-glucose (R00948, EC 2.7.7.27). Catalysed by glucose-1-phosphate adenylyltransferase: glgC (Aiant_08260).
2) ADP-glucose <=> Amylose. Reaction R02421. No gene is listed for this step.
3) Amylose <=> Starch (R02110, EC 2.4.1.18). Catalysed by 1,4-alpha-glucan branching enzyme: glgB (Aiant_11190).
4) Starch <=> Maltodextrin. Starch + n H2O <=> (n+1) Maltodextrin (R11261, EC 3.2.1.68). Catalysed by isoamylase: glgX_1 (Aiant_24060), glgX_2 (Aiant_74760), Aiant_82620.
5) Maltodextrin <=> 1-alpha-D-[(1->4)-alpha-D-Glucosyl](n-1)-alpha-D-glucopyranoside (R01824, EC 5.4.99.15). Catalysed by (1->4)-alpha-D-glucan 1-alpha-D-glucosylmutase: treY (Aiant_24050).
6) 1-alpha-D-[(1->4)-alpha-D-Glucosyl](n-1)-alpha-D-glucopyranoside <=> alpha,alpha-Trehalose. 1-alpha-D-[(1->4)-alpha-D-Glucosyl](n-1)-alpha-D-glucopyranoside + H2O <=> alpha,alpha-Trehalose + Maltodextrin (R11256, EC 3.2.1.141). Catalysed by maltooligosyltrehalose trehalohydrolase: Aiant_24040.

[Phenylalanine biosynthesis, chorismate => phenylpyruvate => phenylalanine (module M00024, partly present)]
1) Chorismate <=> Prephenate (R01715, EC 5.4.99.5). Catalysed by chorismate mutase: Aiant_50480.
2) Prephenate <=> Phenylpyruvate. Prephenate <=> Phenylpyruvate + H2O + CO2 (R01373, EC 4.2.1.51). Catalysed by prephenate dehydratase: Aiant_42020.
3) Phenylpyruvate <=> L-Phenylalanine. L-Phenylalanine + 2-Oxoglutarate <=> Phenylpyruvate + L-Glutamate (R00694, EC 2.6.1.1, 2.6.1.9). Catalysed by aspartate aminotransferase: Aiant_68250, Aiant_76720; histidinol-phosphate aminotransferase: pat, hisC_1, hisC_2.

[Ergothioneine biosynthesis, bacteria, histidine => ergothioneine (module M01062, partly present)]
1) L-Glutamate + L-Cysteine => gamma-L-Glutamyl-L-cysteine. ATP + L-Glutamate + L-Cysteine <=> ADP + Orthophosphate + gamma-L-Glutamyl-L-cysteine (R00894, EC 6.3.2.2). Catalysed by glutamate---cysteine ligase: gshA (Aiant_21080), egtA (Aiant_68130).
2) New starting compound: L-Histidine => Hercynine. L-Histidine + 3 S-Adenosyl-L-methionine + H+ <=> Hercynine + 3 S-Adenosyl-L-homocysteine (R01169, EC 2.1.1.44). Catalysed by L-histidine Nalpha-methyltransferase: egtD (Aiant_21050).
3) gamma-L-Glutamyl-L-cysteine + Hercynine => gamma-L-Glutamyl-S-(hercyn-2-yl)-L-cysteine S-oxide. Hercynine + gamma-L-Glutamyl-L-cysteine + Oxygen <=> gamma-L-Glutamyl-S-(hercyn-2-yl)-L-cysteine S-oxide + H2O (R11013, EC 1.14.99.50). Catalysed by gamma-glutamyl hercynylcysteine S-oxide synthase: egtB (Aiant_21070).
